One subsystem of Athaliana_plastid_Thylakoid_Reconstruction_ComplexFix_070224 (samseaver/RNASeq_Enzyme_Abundance), a genome-scale metabolic model of Arabidopsis thaliana: 8 reactions and 15 genes.
The model file names no subsystems; reactions are grouped by the subsystem or pathway that their identifiers have in BiGG, VMH, KEGG or MetaCyc, so a group may be only a fragment of its pathway.

- 3-Isopropylmalate <=> H2O + 2-Isopropylmaleate in the d0. 3-Isopropylmalate hydro-lyase (EC 4.2.1.33), encoded by IIL1 and (AT2G43090 or IPMI2 or IPMI1).
- 2-Isopropylmalate <=> 2-Isopropylmaleate + H2O in the d0. 2-Isopropylmalate hydro-lyase (EC 4.2.1.33), encoded by IIL1 and (AT2G43090 or IPMI2 or IPMI1).
- NAD + 3-Isopropylmalate <=> NADH + H+ + 2-isopropyl-3-oxosuccinate in the d0. 3-Isopropylmalate:NAD+ oxidoreductase (EC 1.1.1.85), encoded by IMD3 or IMD2 or IMD1.
- 2-isopropyl-3-oxosuccinate + H+ => CO2 + 4MOP in the d0. 2-Oxo-4-methyl-3-carboxypentanoate decarboxylation, no gene assigned.
- 2 Pyruvate + H+ => (2S)-2-hydroxy-2-methyl-3-oxobutanoate + CO2 in the d0. (S)-2-acetolactate pyruvate-lyase (carboxylating) (EC 2.2.1.6, 4.1.3.18), encoded by CSR1 and (AT2G31810 or VAT1).
- Pyruvate + H+ + 2-Oxobutyrate <=> CO2 + 2-Aceto-2-hydroxybutanoate in the d0. 2-aceto-2-hydroxy-butyrate synthase (EC 2.2.1.6), encoded by CSR1 and (AT2G31810 or VAT1).
- 2,3-Dihydroxy-3-methylvalerate => H2O + 3MOP in the d0. (R)-2,3-Dihydroxy-3-methylpentanoate hydro-lyase (EC 4.2.1.9), encoded by AT3G23940.
- H2O + Acetyl-CoA + 3-Methyl-2-oxobutanoate => CoA + H+ + 2-Isopropylmalate in the d0. rxn27497_d0 (EC 2.3.3.13, 4.1.3.12), encoded by MAML-4 or IMS1 or MAM1 or IMS2.

Subsystem: Valine, leucine and isoleucine biosynthesis